Vitamin D metabolism in Homo sapiens
Subsystem of blankName (saracardoso/Metabolic_Models), a genome-scale metabolic model of Homo sapiens. It holds 28 reactions and 10 genes.

- H+ + NADPH + O2 + vitamin D3 => calcidiol + H2O + NADP+ in the mitochondria. MAR02117 (EC 1.14.13.-), encoded by CYP2E1 or CYP27A1. PMID 7937829. KEGG R03611. Closed in the default model.
- calcidiol + H+ + NADPH + O2 => (24R)-24,25-dihydroxycalciol + H2O + NADP+ in the mitochondria. MAR02138 (EC 1.14.13.126), encoded by CYP24A1. PMID 12466393, 12485911.
- (24R)-24,25-dihydroxycalciol + H+ + NADH + O2 => calcitetrol + H2O + NAD+ in the mitochondria. MAR02140 (EC 1.14.13.126), encoded by CYP24A1. Closed in the default model.
- calcitetrol + H+ + NADPH + O2 => 24-oxo-1alpha,25-dihydroxyvitamin D3 + 2 H2O + NADP+ in the mitochondria. MAR02143 (EC 1.14.13.-), encoded by COQ6 or CYP2E1 or CYP4V2.
- 24-oxo-1alpha,25-dihydroxyvitamin D3 + H+ + NADPH + O2 => 24-oxo-1alpha,23,25-trihydroxyvitamin D3 + H2O + NADP+ in the mitochondria. MAR02145 (EC 1.14.13.-), encoded by COQ6 or CYP2E1 or CYP4V2. PMID 11012668. MetaNetX MNXR103763.
- (24R)-24,25-dihydroxycalciol + H+ + NADPH + O2 => calcitetrol + H2O + NADP+ in the mitochondria. MAR08006, no gene assigned. Closed in the default model.
- (24R)-24,25-dihydroxycalciol + H+ + NADH + O2 => 23S,25,26-trihydroxyvitamin D3 + H2O + NAD+ in the mitochondria. RE1309M (EC 3.4.24.16), encoded by CYP24A1. PMID 11012668. MetaNetX MNXR103507.
- 23S,25,26-trihydroxyvitamin D3 + O2 => 25-hydroxyvitamin D3-26,23-lactol + H2O2 in the mitochondria. MAR02134 (EC 1.14.13.-), encoded by COQ6 or CYP2E1 or CYP4V2. PMID 11012668. MetaNetX MNXR103508.
- 25-hydroxyvitamin D3-26,23-lactol + O2 => 25-hydroxyvitamin D3-26,23-lactone + H2O2 in the mitochondria. MAR02136 (EC 1.14.13.-), encoded by COQ6 or CYP2E1 or CYP4V2. PMID 11012668. MetaNetX MNXR103509.
- calcidiol + H+ + NADPH + O2 => calcitriol + H2O + NADP+ in the mitochondria. MAR08008, encoded by LRP2 and CUBN and CYP27B1 and GC. KEGG R03610; MetaNetX MNXR94738. Closed in the default model.
- 23s,25-dihydroxyvitamin D3 + H2O + NADP+ => calcidiol + H+ + NADPH + O2 in the mitochondria. MAR02130 (EC 1.14.13.-), encoded by COQ6 or CYP2E1 or CYP4V2. PMID 11012668. MetaNetX MNXR103505. Closed in the default model.
- 23s,25-dihydroxyvitamin D3 + H+ + NADH + O2 => 23S,25,26-trihydroxyvitamin D3 + H2O + NAD+ in the mitochondria. MAR02132 (EC 1.14.13.-), encoded by COQ6 or CYP2E1 or CYP4V2. PMID 11012668. MetaNetX MNXR103507. Closed in the default model.
- H+ + NADPH + O2 + vitamin D2 => 25-hydroxyvitamin D2 + H2O + NADP+ in the mitochondria. MAR07996 (EC 1.14.13.15), encoded by CYP27A1. MetaNetX MNXR105200.
- 25-hydroxyvitamin D2 + H+ + NADPH + O2 => 24R,25-dihyoxyvitamin D2 + H2O + NADP+ in the mitochondria. MAR07999 (EC 1.14.13.126), encoded by CYP24A1.
- 25-hydroxyvitamin D2 + H+ + NADPH + O2 => 1-alpha,25-dihydroxyvitamin D2 + H2O + NADP+ in the mitochondria. MAR08004, encoded by LRP2 and CUBN and CYP27B1 and GC. MetaNetX MNXR94740. Closed in the default model.
- previtamin D3 => provitamin D3 in the cytosol. MAR08011, no gene assigned. MetaNetX MNXR103353. Closed in the default model.
- provitamin D3 => vitamin D3 in the cytosol. MAR02114, no gene assigned. KEGG R03311; MetaNetX MNXR125322.
- H+ + NADPH + O2 + vitamin D3 => calcidiol + H2O + NADP+ in the cytosol. MAR02115 (EC 1.14.13.159), encoded by CYP2R1. PMID 15465040, 7937829. KEGG R03611; MetaNetX MNXR96979. Closed in the default model.
- calcidiol + H+ + NADPH + O2 => calcitriol + H2O + NADP+ in the cytosol. MAR02118 (EC 1.14.13.13), encoded by LRP2 and CUBN and CYP27B1 and GC. PMID 11856765, 12855575. KEGG R03610; MetaNetX MNXR124828. Closed in the default model.
- calcidiol + H+ + NADPH + O2 => 23s,25-dihydroxyvitamin D3 + H2O + NADP+ in the cytosol. MAR02129 (EC 1.14.13.-), encoded by COQ6 or CYP2E1 or CYP4V2. PMID 11012668. MetaNetX MNXR103505.
- 23s,25-dihydroxyvitamin D3 + H+ + NADH + O2 => 23S,25,26-trihydroxyvitamin D3 + H2O + NAD+ in the cytosol. MAR02131 (EC 1.14.13.-), encoded by COQ6 or CYP2E1 or CYP4V2. PMID 11012668. MetaNetX MNXR103506.
- 23S,25,26-trihydroxyvitamin D3 + O2 => 25-hydroxyvitamin D3-26,23-lactol + H2O2 in the cytosol. MAR02133 (EC 1.14.13.-), encoded by COQ6 or CYP2E1 or CYP4V2. PMID 11012668. MetaNetX MNXR103508.
- 25-hydroxyvitamin D3-26,23-lactol + O2 => 25-hydroxyvitamin D3-26,23-lactone + H2O2 in the cytosol. MAR02135 (EC 1.14.13.-), encoded by COQ6 or CYP2E1 or CYP4V2. PMID 11012668. MetaNetX MNXR103509.
- calcidiol + H+ + NADPH + O2 => (24R)-24,25-dihydroxycalciol + H2O + NADP+ in the cytosol. MAR02137 (EC 1.14.13.126), encoded by CYP24A1. PMID 12466393, 12485911. MetaNetX MNXR94736.
- (24R)-24,25-dihydroxycalciol + H+ + NADH + O2 => calcitetrol + H2O + NAD+ in the cytosol. MAR02139 (EC 1.14.13.126), encoded by CYP24A1.
- calcitetrol + H+ + NADPH + O2 => 24-oxo-1alpha,25-dihydroxyvitamin D3 + 2 H2O + NADP+ in the cytosol. MAR02142 (EC 1.14.13.-), encoded by COQ6 or CYP2E1 or CYP4V2.
- 24-oxo-1alpha,25-dihydroxyvitamin D3 + H+ + NADPH + O2 => 24-oxo-1alpha,23,25-trihydroxyvitamin D3 + H2O + NADP+ in the cytosol. MAR02144 (EC 1.14.13.-), encoded by COQ6 or CYP2E1 or CYP4V2. PMID 11012668. MetaNetX MNXR103763.
- previtamin D3 => vitamin D3 in the cytosol. MAR08014, no gene assigned. MetaNetX MNXR105197. Closed in the default model.

Genes: CYP2R1, CYP2E1, CYP27A1, LRP2, CUBN, CYP27B1, GC, COQ6, CYP4V2, CYP24A1